# Cardiolipin Biosynthesis CL(i-13:0/14:0/15:0/i-15:0) (SMP0231308)

Organism: Homo sapiens
Category: Metabolite Pathway / Metabolic

## Summary
Cardiolipin (CL) is an important component of the inner mitochondrial membrane where it constitutes about 20% of the total lipid composition. It is essential for the optimal function of numerous enzymes that are involved in mitochondrial energy metabolism (Wikipedia). Cardiolipin biosynthesis occurs mainly in the mitochondria, but there also exists an alternative synthesis route for CDP-diacylglycerol that takes place in the endoplasmic reticulum. This second route may supplement this pathway. All membrane-localized enzymes are coloured dark green in the image. First, dihydroxyacetone phosphate (or glycerone phosphate) from glycolysis is used by the cytosolic enzyme glycerol-3-phosphate dehydrogenase [NAD(+)] to synthesize sn-glycerol 3-phosphate. Second, the mitochondrial outer membrane enzyme glycerol-3-phosphate acyltransferase esterifies an acyl-group to the sn-1 position of sn-glycerol 3-phosphate to form 1-acyl-sn-glycerol 3-phosphate (lysophosphatidic acid or LPA). Third, the enzyme 1-acyl-sn-glycerol-3-phosphate acyltransferase converts LPA into phosphatidic acid (PA or 1,2-diacyl-sn-glycerol 3-phosphate) by esterifying an acyl-group to the sn-2 position of the glycerol backbone. PA is then transferred to the inner mitochondrial membrane to continue cardiolipin synthesis. Fourth, magnesium-dependent phosphatidate cytidylyltransferase catalyzes the conversion of PA into CDP-diacylglycerol. Fifth, CDP-diacylglycerol--glycerol-3-phosphate 3-phosphatidyltransferase synthesizes phosphatidylglycerophosphate (PGP). Sixth, phosphatidylglycerophosphatase and protein-tyrosine phosphatase dephosphorylates PGP to form phosphatidylglycerol (PG). Last, cardiolipin synthase catalyzes the synthesis of cardiolipin by transferring a phosphatidyl group from a second CDP-diacylglycerol to PG. It requires a divalent metal cation cofactor.

## Proteins
Glycerol-3-phosphate dehydrogenase [NAD(+)], cytoplasmic (GPD1, P21695); 1-Acyl-sn-glycerol-3-phosphate acyltransferase epsilon (AGPAT5, Q9NUQ2); Phosphatidate cytidylyltransferase 2 (CDS2, O95674); CDP-diacylglycerol--glycerol-3-phosphate 3-phosphatidyltransferase, mitochondrial (PGS1, Q32NB8); Phosphatidylglycerophosphatase and protein-tyrosine phosphatase 1 (PTPMT1, Q8WUK0); Cardiolipin synthase (CRLS1, Q9UJA2); Glycerol-3-phosphate acyltransferase

## Genes in the diagram
GPAM

## Metabolites
Coenzyme A; Cytidine monophosphate; Cytidine triphosphate; Dihydroxyacetone phosphate; Glycerol 3-phosphate; Hydrogen Ion; Isotridecanoyl-CoA; LysoPA(i-13:0/0:0); NAD; NADH; PG(16:0/16:0); Phosphate; Pyrophosphate; Tetradecanoyl-CoA ; Water

## Reactions among these elements
1. Dihydroxyacetone phosphate + NADH => Glycerol 3-phosphate + NAD; catalyst: Glycerol-3-phosphate dehydrogenase [NAD(+)], cytoplasmic (GPD1)
2. Isotridecanoyl-CoA + Glycerol 3-phosphate => Coenzyme A + LysoPA(i-13:0/0:0); catalyst: Glycerol-3-phosphate acyltransferase (GPAM)

## References
PMID 16678169, PMID 21173190, PMID 22409430, PMID 16460752, PMID 24549054, PMID 7772607, PMID 14702039, PMID 17974005